# Cardiolipin Biosynthesis CL(a-13:0/17:0/i-17:0/19:0) (SMP0664849)

Organism: Rattus norvegicus
Category: Metabolite Pathway / Metabolic
Propagated by homology from SMP0224338

## Summary
Cardiolipin (CL) is an important component of the inner mitochondrial membrane where it constitutes about 20% of the total lipid composition. It is essential for the optimal function of numerous enzymes that are involved in mitochondrial energy metabolism (Wikipedia). Cardiolipin biosynthesis occurs mainly in the mitochondria, but there also exists an alternative synthesis route for CDP-diacylglycerol that takes place in the endoplasmic reticulum. This second route may supplement this pathway. All membrane-localized enzymes are coloured dark green in the image. First, dihydroxyacetone phosphate (or glycerone phosphate) from glycolysis is used by the cytosolic enzyme glycerol-3-phosphate dehydrogenase [NAD(+)] to synthesize sn-glycerol 3-phosphate. Second, the mitochondrial outer membrane enzyme glycerol-3-phosphate acyltransferase esterifies an acyl-group to the sn-1 position of sn-glycerol 3-phosphate to form 1-acyl-sn-glycerol 3-phosphate (lysophosphatidic acid or LPA). Third, the enzyme 1-acyl-sn-glycerol-3-phosphate acyltransferase converts LPA into phosphatidic acid (PA or 1,2-diacyl-sn-glycerol 3-phosphate) by esterifying an acyl-group to the sn-2 position of the glycerol backbone. PA is then transferred to the inner mitochondrial membrane to continue cardiolipin synthesis. Fourth, magnesium-dependent phosphatidate cytidylyltransferase catalyzes the conversion of PA into CDP-diacylglycerol. Fifth, CDP-diacylglycerol--glycerol-3-phosphate 3-phosphatidyltransferase synthesizes phosphatidylglycerophosphate (PGP). Sixth, phosphatidylglycerophosphatase and protein-tyrosine phosphatase dephosphorylates PGP to form phosphatidylglycerol (PG). Last, cardiolipin synthase catalyzes the synthesis of cardiolipin by transferring a phosphatidyl group from a second CDP-diacylglycerol to PG. It requires a divalent metal cation cofactor.

## References
PMID 15057822, PMID 22673903, PMID 15489334, PMID 15632090